De Novo Triacylglycerol Biosynthesis TG(20:0/20:0/18:1(11Z)) (SMP0152642)

Organism: Bos taurus
Category: Metabolite Pathway / Metabolic
Propagated by homology from SMP0018959

Summary
A triglyceride (TG, triacylglycerol, TAG, or triacylglyceride) is an ester derived from glycerol and three fatty acids. Triglycerides are the main constituents of body fat in humans and other animals, as well as vegetable fat. They are also present in the blood to enable the bidirectional transference of adipose fat and blood glucose from the liver, and are a major component of human skin oils. (Wikipedia) De novo biosynthesis of triglycerides is also known as the phosphatidic acid pathway, and it is mainly associated with the liver and adipose tissue. All membrane-localized enzymes are coloured dark green in the image. First, dihydroxyacetone phosphate (or glycerone phosphate) from glycolysis is used by the cytosolic enzyme glycerol-3-phosphate dehydrogenase [NAD(+)] to synthesize sn-glycerol 3-phosphate. Second, the mitochondrial outer membrane enzyme glycerol-3-phosphate acyltransferase esterifies an acyl-group to the sn-1 position of sn-glycerol 3-phosphate to form 1-acyl-sn-glycerol 3-phosphate (lysophosphatidic acid or LPA). The next three steps are localized to the endoplasmic reticulum membrane. The enzyme 1-acyl-sn-glycerol-3-phosphate acyltransferase converts LPA into phosphatidic acid (1,2-diacyl-sn-glycerol 3-phosphate) by esterifying an acyl-group to the sn-2 position of the glycerol backbone. Next, magnesium-dependent phosphatidate phosphatase catalyzes the conversion of phosphatidic acid into diacylglycerol. Last, the enzyme diacylglycerol O-acyltransferase synthesizes triacylglycerol from diacylglycerol and a fatty acyl-CoA.

Reactions among these elements
1. Dihydroxyacetone phosphate + NADH => Glycerol 3-phosphate + NAD; enzyme: Glycerol-3-phosphate dehydrogenase [NAD(+)], cytoplasmic (GPD1)
2. Eicosanoyl-CoA + Glycerol 3-phosphate => Coenzyme A + LysoPA(20:0/0:0); enzyme: Glycerol-3-phosphate acyltransferase (GNPAT)
3. LysoPA(20:0/0:0) + Eicosanoyl-CoA => Coenzyme A + PA(20:0/20:0); enzyme: 1-Acyl-sn-glycerol-3-phosphate acyltransferase (AGPAT1)
4. PA(20:0/20:0) + Water => DG(20:0/20:0/0:0) + Phosphate; enzyme: Phosphatidate phosphatase
5. DG(20:0/20:0/0:0) + cis-Vaccenoyl-CoA => TG(20:0/20:0/18:1(11Z)) + Coenzyme A; enzyme: Diacylglycerol O-acyltransferase

Proteins
Glycerol-3-phosphate dehydrogenase [NAD(+)], cytoplasmic (GPD1, Q5EA88)

Metabolites
cis-Vaccenoyl-CoA; Coenzyme A; DG(20:0/20:0/0:0); Dihydroxyacetone phosphate; Eicosanoyl-CoA; Glycerol 3-phosphate; Hydrogen Ion; LysoPA(20:0/0:0); NAD; NADH; PA(20:0/20:0); Phosphate; TG(20:0/20:0/18:1(11Z)); Water

References
PMID 16305752, PMID 16276094, PMID 11860120, PMID 19393038, PMID 11827942, PMID 12077321